Pathway: Biosynthesis of nucleotide sugars - Paracoccus aminophilus
KEGG pathway pami01250
Organism: Paracoccus aminophilus (Prokaryotes > Bacteria > Alphaproteobacteria > Paracoccus)
The steps and any description are KEGG's general ones. This genome's genes are matched to them by orthology.
Class: Pathway map

## UDP-MurNAc biosynthesis, Fru-6P => UDP-MurNAc (module M00995, complete in this genome)
1) D-Fructose 6-phosphate => D-Glucosamine 6-phosphate. L-Glutamine + D-Fructose 6-phosphate <=> L-Glutamate + D-Glucosamine 6-phosphate (R00768, EC 2.6.1.16). Catalysed by glutamine---fructose-6-phosphate transaminase (isomerizing): JCM7686_2519, JCM7686_2851.
2) D-Glucosamine 6-phosphate => alpha-D-Glucosamine 1-phosphate. alpha-D-Glucosamine 1-phosphate <=> D-Glucosamine 6-phosphate (R02060, EC 5.4.2.10). Catalysed by phosphoglucosamine mutase: JCM7686_2598.
3) alpha-D-Glucosamine 1-phosphate => N-Acetyl-alpha-D-glucosamine 1-phosphate. Acetyl-CoA + alpha-D-Glucosamine 1-phosphate <=> CoA + N-Acetyl-alpha-D-glucosamine 1-phosphate (R05332, EC 2.3.1.157). Catalysed by bifunctional UDP-N-acetylglucosamine pyrophosphorylase / glucosamine-1-phosphate N-acetyltransferase: JCM7686_2520.
4) N-Acetyl-alpha-D-glucosamine 1-phosphate => UDP-N-acetyl-alpha-D-glucosamine. UTP + N-Acetyl-alpha-D-glucosamine 1-phosphate <=> Diphosphate + UDP-N-acetyl-alpha-D-glucosamine (R00416, EC 2.7.7.23). Catalysed by bifunctional UDP-N-acetylglucosamine pyrophosphorylase / glucosamine-1-phosphate N-acetyltransferase: JCM7686_2520.
5) UDP-N-acetyl-alpha-D-glucosamine => UDP-N-acetyl-3-(1-carboxyvinyl)-D-glucosamine. Phosphoenolpyruvate + UDP-N-acetyl-alpha-D-glucosamine <=> UDP-N-acetyl-3-(1-carboxyvinyl)-D-glucosamine + Orthophosphate (R00660, EC 2.5.1.7). Catalysed by UDP-N-acetylglucosamine 1-carboxyvinyltransferase: JCM7686_0829.
6) UDP-N-acetyl-3-(1-carboxyvinyl)-D-glucosamine => UDP-N-acetylmuramate. UDP-N-acetylmuramate + NAD+ <=> UDP-N-acetyl-3-(1-carboxyvinyl)-D-glucosamine + NADH + H+ (R03191, EC 1.3.1.98). Catalysed by UDP-N-acetylmuramate dehydrogenase: JCM7686_0686. Alternatively: UDP-N-acetylmuramate + NADP+ <=> UDP-N-acetyl-3-(1-carboxyvinyl)-D-glucosamine + NADPH + H+ (R03192, EC 1.3.1.98). Catalysed by UDP-N-acetylmuramate dehydrogenase: JCM7686_0686.

## dTDP-L-Rha biosynthesis, Glc-1P => dTDP-L-Rha (module M00793, complete in this genome)
1) D-Glucose 1-phosphate => dTDP-glucose. dTTP + D-Glucose 1-phosphate <=> Diphosphate + dTDP-glucose (R02328, EC 2.7.7.24). Catalysed by glucose-1-phosphate thymidylyltransferase: JCM7686_3098.
2) dTDP-glucose => dTDP-4-oxo-6-deoxy-D-glucose. dTDP-glucose <=> dTDP-4-oxo-6-deoxy-D-glucose + H2O (R06513, EC 4.2.1.46). Catalysed by dTDP-glucose 4,6-dehydratase: JCM7686_3100.
3) dTDP-4-oxo-6-deoxy-D-glucose <=> dTDP-4-dehydro-beta-L-rhamnose (R06514, EC 5.1.3.13). Catalysed by dTDP-4-dehydrorhamnose 3,5-epimerase: JCM7686_3101.
4) dTDP-4-dehydro-beta-L-rhamnose => dTDP-L-rhamnose. dTDP-L-rhamnose + NADP+ <=> dTDP-4-dehydro-beta-L-rhamnose + NADPH + H+ (R02777, EC 1.1.1.133). Catalysed by dTDP-4-dehydrorhamnose reductase: JCM7686_3099.

## UDP-Glc biosynthesis, Glc => UDP-Glc (module M00549, complete in this genome)
1) alpha-D-Glucose => alpha-D-Glucose 6-phosphate. ATP + alpha-D-Glucose <=> ADP + alpha-D-Glucose 6-phosphate (R01786, EC 2.7.1.2). Catalysed by glucokinase: JCM7686_pAMI5p229.
2) alpha-D-Glucose 6-phosphate => D-Glucose 1-phosphate. D-Glucose 1-phosphate <=> alpha-D-Glucose 6-phosphate (R00959, EC 5.4.2.2). Catalysed by phosphoglucomutase: JCM7686_0139.
3) D-Glucose 1-phosphate => UDP-glucose. UTP + D-Glucose 1-phosphate <=> Diphosphate + UDP-glucose (R00289, EC 2.7.7.9). Catalysed by UTP--glucose-1-phosphate uridylyltransferase: JCM7686_3031.

## GDP-Man biosynthesis, Fru-6P => GDP-Man (module M01000, complete in this genome)
1) D-Fructose 6-phosphate <=> D-Mannose 6-phosphate. D-Mannose 6-phosphate <=> D-Fructose 6-phosphate (R00772, EC 5.3.1.8). Catalysed by mannose-1-phosphate guanylyltransferase / mannose-6-phosphate isomerase: JCM7686_2751.
2) D-Mannose 6-phosphate <=> D-Mannose 1-phosphate (R01818, EC 5.4.2.8). Catalysed by phosphomannomutase: JCM7686_pAMI6p037.
3) D-Mannose 1-phosphate => GDP-mannose. GTP + D-Mannose 1-phosphate <=> Diphosphate + GDP-mannose (R00885, EC 2.7.7.13). Catalysed by mannose-1-phosphate guanylyltransferase / mannose-6-phosphate isomerase: JCM7686_2751.

## UDP-GlcA/GalA biosynthesis, UDP-Glc => UDP-GlcA => UDP-GalA (module M00999, complete in this genome)
1) UDP-glucose => UDP-glucuronate. UDP-glucose + H2O + 2 NAD+ <=> UDP-glucuronate + 2 NADH + 2 H+ (R00286, EC 1.1.1.22). Catalysed by UDPglucose 6-dehydrogenase: JCM7686_0116.
2) UDP-glucuronate <=> UDP-D-galacturonate (R01385, EC 5.1.3.6). Catalysed by UDP-glucuronate 4-epimerase: JCM7686_0115.

## CMP-KDO biosynthesis, ribulose-5P => CMP-KDO (module M00063, partly present)
1) D-Ribulose 5-phosphate => D-Arabinose 5-phosphate. D-Arabinose 5-phosphate <=> D-Ribulose 5-phosphate (R01530, EC 5.3.1.13). Catalysed by arabinose-5-phosphate isomerase: JCM7686_3012.
2) D-Arabinose 5-phosphate => 3-Deoxy-D-manno-octulosonate 8-phosphate. 3-Deoxy-D-manno-octulosonate 8-phosphate + Orthophosphate <=> Phosphoenolpyruvate + D-Arabinose 5-phosphate + H2O (R03254, EC 2.5.1.55). Catalysed by 2-dehydro-3-deoxyphosphooctonate aldolase (KDO 8-P synthase): JCM7686_1486.
3) 3-Deoxy-D-manno-octulosonate 8-phosphate => 3-Deoxy-D-manno-octulosonate. Reaction R03350. No gene is listed for this step.
4) 3-Deoxy-D-manno-octulosonate => CMP-3-deoxy-D-manno-octulosonate. CTP + 3-Deoxy-D-manno-octulosonate <=> Diphosphate + CMP-3-deoxy-D-manno-octulosonate (R03351, EC 2.7.7.38). Catalysed by 3-deoxy-manno-octulosonate cytidylyltransferase (CMP-KDO synthetase): JCM7686_3033.

## UDP-MurNAc biosynthesis, anhMurNAc => UDP-MurNAc (module M00996, partly present)
1) 1,6-Anhydro-N-acetyl-beta-muramate => N-Acetylmuramic acid 6-phosphate. ATP + 1,6-Anhydro-N-acetyl-beta-muramate + H2O <=> ADP + N-Acetylmuramic acid 6-phosphate (R12755, EC 2.7.1.170). Catalysed by anhydro-N-acetylmuramic acid kinase: JCM7686_0861.
2) N-Acetylmuramic acid 6-phosphate => N-Acetylmuramate. Reaction R11785. No gene is listed for this step.
3) N-Acetylmuramate => N-Acetylmuramic acid alpha-1-phosphate. N-Acetylmuramate + ATP <=> N-Acetylmuramic acid alpha-1-phosphate + ADP (R11024, EC 2.7.1.221). Catalysed by N-acetylmuramate 1-kinase: JCM7686_3442.
4) N-Acetylmuramic acid alpha-1-phosphate => UDP-N-acetylmuramate. N-Acetylmuramic acid alpha-1-phosphate + UTP <=> UDP-N-acetylmuramate + Diphosphate (R11025, EC 2.7.7.99). Catalysed by N-acetyl-alpha-D-muramate 1-phosphate uridylyltransferase: JCM7686_3441.

## Further reactions
  UDP-glucose <=> UDP-alpha-D-galactose (R00291, EC 5.1.3.2). Catalysed by UDP-glucose 4-epimerase: JCM7686_3030, JCM7686_3455, JCM7686_pAMI1p019, JCM7686_pAMI5p114.
  alpha-D-Glucose 6-phosphate <=> D-Fructose 6-phosphate (R13199, EC 5.3.1.9). Catalysed by glucose-6-phosphate isomerase: JCM7686_0841.
  UDP-glucose => UDP-6-sulfoquinovose. UDP-glucose + Sulfite <=> UDP-6-sulfoquinovose + H2O (R05775, EC 3.13.1.1). Catalysed by UDP-sulfoquinovose synthase: JCM7686_3457.
  N-Acetyl-D-glucosamine => N-Acetyl-alpha-D-glucosamine 1-phosphate. N-Acetyl-D-glucosamine + ATP <=> N-Acetyl-alpha-D-glucosamine 1-phosphate + ADP (R08968, EC 2.7.1.162, 2.7.1.-). Catalysed by N-acetylmuramate 1-kinase: JCM7686_3442.
  D-Fructose => D-Fructose 6-phosphate. ATP + D-Fructose <=> ADP + D-Fructose 6-phosphate (R00760, EC 2.7.1.4). Catalysed by fructokinase: JCM7686_0584.

## Modules complete in this genome
  UDP-Glc biosynthesis, Glc => UDP-Glc (M00549)
  dTDP-L-Rha biosynthesis, Glc-1P => dTDP-L-Rha (M00793)
  UDP-GlcNAc biosynthesis, prokaryotes, Fru-6P => UDP-GlcNAc (M00909)
  UDP-MurNAc biosynthesis, Fru-6P => UDP-MurNAc (M00995)
  UDP-GlcA/GalA biosynthesis, UDP-Glc => UDP-GlcA => UDP-GalA (M00999)
  GDP-Man biosynthesis, Fru-6P => GDP-Man (M01000)
